CHCC4895 (Chrats-Melkonian/mi_cheese): Pyrimidine metabolism
Organism: an organism or community that the file does not name
4 reactions and 3 genes.
The model file names no subsystems; reactions are grouped by the subsystem or pathway that their identifiers have in BiGG, VMH, KEGG or MetaCyc, so a group may be only a fragment of its pathway.

1. DCMP deaminase, EC 3.5.4.12
   DCMP + H+ + H2O ⇌ DUMP + Ammonium  (cytosol)
   Genes: CHCC4895_ID_5_217

2. Pyrimidine-nucleoside phosphorylase (cytosine), EC 2.4.2.2
   Cytosine + Alpha-D-Ribose 1-phosphate → Cytidine + Phosphate  (cytosol)
   Genes: CHCC4895_ID_36_15

3. ITP:cytidine 5'-phosphotransferase, EC 2.7.1.48
   Cytidine + ITP → CMP + H+ + IDP  (cytosol)
   Genes: CHCC4895_ID_2_28

4. Uridine kinase (ITP:Uridine), EC 2.7.1.48
   ITP + Uridine → H+ + IDP + UMP  (cytosol)
   Genes: CHCC4895_ID_2_28

Genes: CHCC4895_ID_5_217, CHCC4895_ID_2_28, CHCC4895_ID_36_15